One subsystem of KBase model GCF_000144695.1, a genome-scale metabolic model of Acetohalobium arabaticum DSM 5501: 9 reactions and 11 genes.
The model file names no subsystems; reactions are grouped by the subsystem or pathway that their identifiers have in BiGG, VMH, KEGG or MetaCyc, so a group may be only a fragment of its pathway.

1. N-Ribosylnicotinamide:orthophosphate ribosyltransferase, EC 2.4.2.1
   Phosphate + N-Ribosylnicotinamide ⇌ H+ + Nicotinamide + Ribose 1-phosphate  (cytosol)
   Genes: acear_RS09735 and acear_RS08800

2. Nicotinate D-ribonucleoside:orthophosphate ribosyltransferase, EC 2.4.2.1
   Phosphate + Nicotinate D-ribonucleoside ⇌ H+ + Niacin + Ribose 1-phosphate  (cytosol)
   Genes: acear_RS09735 and acear_RS08800

3. Nicotinate D-ribonucleotide:diphosphate phosphoribosyltransferase, EC 2.4.2.11
   PPi + Nicotinate ribonucleotide ⇌ PRPP + Niacin  (cytosol)
   Genes: acear_RS01665

4. Nicotinate-nucleotide:pyrophosphate phosphoribosyltransferase (carboxylating), EC 2.4.2.19
   H+ + PRPP + Quinolinate → CO2 + PPi + Nicotinate ribonucleotide  (cytosol)
   Genes: acear_RS05680

5. ATP:nicotinamide-nucleotide adenylyltransferase, EC 2.7.7.1, 2.7.7.18
   ATP + Nicotinate ribonucleotide ⇌ PPi + Deamido-NAD  (cytosol)
   Genes: acear_RS03110

6. deamido-NAD+:ammonia ligase (AMP-forming), EC 6.3.1.5, 6.3.5.1
   ATP + NH3 + Deamido-NAD → NAD + PPi + AMP + 2 H+  (cytosol)
   Genes: acear_RS09405 and acear_RS11485 and acear_RS11425

7. ATP:NAD+ 2'-phosphotransferase, EC 2.7.1.23
   ATP + NAD ⇌ NADP + ADP + H+  (cytosol)
   Genes: acear_RS08905

8. L-aspartate:oxygen oxidoreductase, EC 1.4.3.16
   O2 + L-Aspartate → H2O2 + H+ + Iminoaspartate  (cytosol)
   Genes: acear_RS05675

9. glycerone phosphate:iminosuccinate alkyltransferase (cyclizing), EC 2.5.1.72
   Glycerone-phosphate + Iminoaspartate → 2 H2O + Phosphate + Quinolinate  (cytosol)
   Genes: acear_RS05670

Genes: acear_RS05670, acear_RS05680, acear_RS03110, acear_RS09735, acear_RS08800, acear_RS01665, acear_RS08905, acear_RS05675, acear_RS09405, acear_RS11485, acear_RS11425

Subsystem: Nicotinate and nicotinamide metabolism